blankName (SysBioChalmers/Yarrowia_Multifactor): Exchange and demand reactions
Organism: Yarrowia lipolytica CLIB122
5 reactions.

Boundary reactions, extracellular, leaves the system: D-mannitol; erythritol.
Boundary reactions, lipid particle, leaves the system: triglyceride.
Boundary reactions, cytoplasm, enters the system: prot_pool.
Boundary reactions, cytoplasm, leaves the system: itaconate.